SRR9219923.asm1 (Gibbons-Lab/2021_microbiome_course_data): Other Amino Acid Metabolism
Organism: an organism or community that the file does not name
3 reactions and 4 genes.
The model file names no subsystems; reactions are grouped by the subsystem or pathway that their identifiers have in BiGG, VMH, KEGG or MetaCyc, so a group may be only a fragment of its pathway.

reaction | equation | compartment | EC | gene rule | PMID
4 acetamidobutyrate deacetylase | 4 Acetamidobutanoate + H2O => 4-Aminobutanoate + Acetate | cytosol | 3.5.1.63 | - | -
Amidase | Acetamide + H2O => Acetate + Ammonium | cytosol | 3.5.1.4 | k141_54_16 or k141_59_29 | -
Choline dehydrogenase | Choline + Nicotinamide adenine dinucleotide => Betaine aldehyde + H+ + Nicotinamide adenine dinucleotide - reduced | cytosol | 1.1.1.1 | k141_284_18 or k141_375_104 | -

Genes: k141_54_16, k141_59_29, k141_284_18, k141_375_104